De Novo Triacylglycerol Biosynthesis TG(i-24:0/i-24:0/a-13:0) (SMP0108188, PW109230)

Organism: Rattus norvegicus
Category: Metabolic

Summary
A triglyceride (TG, triacylglycerol, TAG, or triacylglyceride) is an ester derived from glycerol and three fatty acids. Triglycerides are the main constituents of body fat in humans and other animals, as well as vegetable fat. They are also present in the blood to enable the bidirectional transference of adipose fat and blood glucose from the liver, and are a major component of human skin oils (Wikipedia). De novo biosynthesis of triglycerides is also known as the phosphatidic acid pathway, and it is mainly associated with the liver and adipose tissue. All membrane-localized enzymes are coloured dark green in the image. First, dihydroxyacetone phosphate (or glycerone phosphate) from glycolysis is used by the cytosolic enzyme glycerol-3-phosphate dehydrogenase [NAD(+)] to synthesize sn-glycerol 3-phosphate. Second, the mitochondrial outer membrane enzyme glycerol-3-phosphate acyltransferase esterifies an acyl-group to the sn-1 position of sn-glycerol 3-phosphate to form 1-acyl-sn-glycerol 3-phosphate (lysophosphatidic acid or LPA). The next three steps are localized to the endoplasmic reticulum membrane. The enzyme 1-acyl-sn-glycerol-3-phosphate acyltransferase converts LPA into phosphatidic acid (1,2-diacyl-sn-glycerol 3-phosphate) by esterifying an acyl-group to the sn-2 position of the glycerol backbone. Next, magnesium-dependent phosphatidate phosphatase catalyzes the conversion of phosphatidic acid into diacylglycerol. Last, the enzyme diacylglycerol O-acyltransferase synthesizes triacylglycerol from diacylglycerol and a fatty acyl-CoA.

Steps
1. NADH + Dihydroxyacetone phosphate + Hydrogen Ion => NAD + Glycerol 3-phosphate; catalysed by Glycerol-3-phosphate dehydrogenase [NAD(+)], cytoplasmic (Gpd1l)
2. Isotetracosanoyl-CoA + Glycerol 3-phosphate => Coenzyme A + LPA(i-24:0/0:0); catalysed by Glycerol-3-phosphate acyltransferase 2, mitochondrial (Gpat2)
3. Transport: LPA(i-24:0/0:0) [Mitochondrial Outer Membrane] => LPA(i-24:0/0:0) [Endoplasmic Reticulum Membrane]
4. Isotetracosanoyl-CoA + LPA(i-24:0/0:0) => Coenzyme A + PA(i-24:0/i-24:0); catalysed by 1-acylglycerol-3-phosphate O-acyltransferase 1
5. Water + PA(i-24:0/i-24:0) => Phosphate + DG(i-24:0/i-24:0/0:0); catalysed by Lipin 2
6. Anteisotridecanoyl-CoA + DG(i-24:0/i-24:0/0:0) => Coenzyme A + TG(i-24:0/i-24:0/a-13:0); catalysed by Diacylglycerol O-acyltransferase (Dgat1)

Linked pathways
Glycolysis via Dihydroxyacetone phosphate

Proteins
Glycerol-3-phosphate dehydrogenase [NAD(+)] (Gpd1l, D3ZAP9); Glycerol-3-phosphate acyltransferase 2, mitochondrial (Gpat2, D3ZI76); 1-acylglycerol-3-phosphate O-acyltransferase 1; Lipin 2; Diacylglycerol O-acyltransferase 1 (Dgat1, Q9ERM3)

Metabolites
Anteisotridecanoyl-CoA; Coenzyme A; DG(i-24:0/i-24:0/0:0); Dihydroxyacetone phosphate; Glycerol 3-phosphate; Hydrogen Ion; Isotetracosanoyl-CoA; LPA(i-24:0/0:0); NAD; NADH; PA(i-24:0/i-24:0); Phosphate; TG(i-24:0/i-24:0/a-13:0); Water